Secondary bile acid biosynthesis - Sphingobium sp. EP60837
KEGG pathway sphb00121
Organism: Sphingobium sp. EP60837 (Prokaryotes > Bacteria > Alphaproteobacteria > Sphingobium)
Derived from the reference map by orthology, which does not show that the pathway is active here.
Class: Metabolism > Lipid metabolism

Genes
- EP837_03639: 3-hydroxybutyrate dehydrogenase [K00076; EC 1.1.1.159]
